One subsystem of SRR9206030.asm1 (Gibbons-Lab/2021_microbiome_course_data), a genome-scale metabolic model of an organism or community that the file does not name: 3 reactions and 4 genes.
The model file names no subsystems; reactions are grouped by the subsystem or pathway that their identifiers have in BiGG, VMH, KEGG or MetaCyc, so a group may be only a fragment of its pathway.

- 7,8-Dihydrofolate + H+ + NADH => NAD+ + 5,6,7,8-Tetrahydrofolate in the cytosol. Dihydrofolate reductase (NAD+) (EC 1.5.1.3), encoded by k141_26_143.
- S Aminomethyldihydrolipoylprotein CH6NS2X + 5,6,7,8-Tetrahydrofolate => Dihydrolipolprotein H2S2X + 5,10-Methylenetetrahydrofolate + Ammonium in the cytosol. Glycine cleavage complex (EC 2.1.2.10), encoded by k141_28_135 or (k141_28_135 and k141_65_104).
- N1-(5-Phospho-D-ribosyl)glycinamide + H2O + 5,10-Methenyltetrahydrofolate => N2-Formyl-N1-(5-phospho-D-ribosyl)glycinamide + 2 H+ + 5,6,7,8-Tetrahydrofolate in the cytosol. FGFT_1, encoded by k141_120_49.

Genes: k141_26_143, k141_120_49, k141_28_135, k141_65_104

Subsystem: One carbon pool by folate